Path2Models BMID000000141445: Penicillin and cephalosporin biosynthesis
Organism: Rhodobacter sphaeroides (strain ATCC 17029 / ATH 2.4.9)
1 reaction and 2 genes.
The model assigns no subsystems; reactions are grouped by the KEGG pathway of their KEGG reaction, so a group may be only a fragment of its pathway. Arrows are two-way because the pipeline did not curate directions.

1. Penicillin amidohydrolase, EC 3.5.1.11
   H2O + penicillin <=> 6-aminopenicillanic acid zwitterion + fatty acid anion  (intracellular)
   Genes: Rsph17029_1448 or MetaCyc_GHC8_1470_MONOMER

Genes: Rsph17029_1448, MetaCyc_GHC8_1470_MONOMER